Nitrosococcus oceani ATCC 19707 SEED model (ModelSEED/ProjectNotebooks): Methionine Biosynthesis
Organism: Nitrosococcus oceani ATCC 19707
15 reactions and 13 genes.

1. O-Acetyl-L-homoserine acetate-lyase (adding methanethiol) (rxn06078), EC 2.5.1.49
   H2S2O3 + O-Acetyl-L-homoserine + trdrd ⇌ Acetate + Sulfite + Homocysteine + trdox  (cytosol)
   Genes: peg.2693 or peg.497

2. cysteine synthase (Thiosulfate) (rxn05733), EC 4.2.99.8
   H2S2O3 + O-Acetyl-L-serine + trdrd ⇌ Acetate + Sulfite + L-Cysteine + trdox  (cytosol)
   Genes: peg.2364 or peg.386

3. S-Adenosyl-L-homocysteine hydrolase (rxn00141), EC 3.3.1.1
   H2O + S-Adenosyl-homocysteine ⇌ Homocysteine + Adenosine  (cytosol)
   Genes: peg.2595

4. 5-Methyltetrahydrofolate:L-homocysteine S-methyltransferase (rxn00693), EC 2.1.1.13
   Homocysteine + 5-Methyltetrahydrofolate ⇌ L-Methionine + Tetrahydrofolate  (cytosol)
   Genes: peg.522

5. 5-Methyltetrahydropteroyltri-L-glutamate:L-homocysteine (rxn03052), EC 2.1.1.14
   Homocysteine + 5-Methyltetrahydropteroyltri-L-glutamate ⇌ L-Methionine + Tetrahydropteroyltri-L-glutamate  (cytosol)
   Genes: peg.2865

6. ATP:L-methione S-adenosyltransferase (rxn00126), EC 2.5.1.6
   H2O + ATP + L-Methionine → Phosphate + PPi + S-Adenosyl-L-methionine  (cytosol)
   Genes: peg.2594

7. O-Succinyl-L-homoserine succinate-lyase (adding cysteine) (rxn05957), EC 2.5.1.48
   H2S + O-Succinyl-L-homoserine ⇌ Succinate + H+ + Homocysteine  (cytosol)
   Genes: peg.2693 or peg.497

8. 5-methyltetrahydrofolate:NAD+ oxidoreductase (rxn04954), EC 1.5.1.20
   NAD + 5-Methyltetrahydrofolate ⇌ NADH + H+ + 5-10-Methylenetetrahydrofolate  (cytosol)
   Genes: peg.2596

9. 5-methyltetrahydrofolate:NADP+ oxidoreductase (rxn00910), EC 1.5.1.20
   NADP + 5-Methyltetrahydrofolate ⇌ NADPH + H+ + 5-10-Methylenetetrahydrofolate  (cytosol)
   Genes: peg.2596

10. L-Homoserine:NADP+ oxidoreductase (rxn01302), EC 1.1.1.3
   NADP + L-Homoserine ⇌ NADPH + H+ + L-Aspartate4-semialdehyde  (cytosol)
   Genes: peg.1845

11. O-Acetyl-L-homoserine acetate-lyase (adding methanethiol) (rxn00952), EC 2.5.1.49
   H2S + O-Acetyl-L-homoserine → Acetate + H+ + Homocysteine  (cytosol)
   Genes: peg.2693 or peg.497

12. serine O-acetyltransferase (rxn00423), EC 2.3.1.30
   Acetyl-CoA + L-Serine → CoA + O-Acetyl-L-serine  (cytosol)
   Genes: peg.2550

13. O3-Acetyl-L-serine acetate-lyase (adding hydrogen sulfide) (rxn00649), EC 2.5.1.47
   H2S + O-Acetyl-L-serine → Acetate + H+ + L-Cysteine  (cytosol)
   Genes: peg.2364 or peg.386

14. S-Adenosyl-L-homocysteine homocysteinylribohydrolase (rxn00143), EC 3.2.2.9
   H2O + S-Adenosyl-homocysteine ⇌ Adenine + S-Ribosylhomocysteine  (cytosol)
   Genes: peg.1362

15. Succinyl-CoA:L-homoserine O-succinyltransferase (rxn01304), EC 2.3.1.46
   Succinyl-CoA + L-Homoserine → CoA + O-Succinyl-L-homoserine  (cytosol)
   Genes: peg.2618

Genes: peg.2693, peg.497, peg.2596, peg.2595, peg.522, peg.2865, peg.1845, peg.2550, peg.2364, peg.386, peg.1362, peg.2594, peg.2618